One subsystem of AGORA2 Bacillus subtilis subsp natto BEST195, a genome-scale metabolic model of Bacillus subtilis subsp natto BEST195, version 2.01: 24 reactions and 11 genes.

- 8 H2O + starch, structure 1 (1,6-{7[1,4-Glc], 4[1,4-Glc]}) -> 8 D-glucose + starch, structure 2 (1,6-{2[1,4-Glc], [1,4-Glc]}) in the extracellular space. Alpha-Amylase, Extracellular (Strch1 -> Strch2), no gene assigned. MetaNetX MNXR95832.
- H2O + starch, structure 2 (1,6-{2[1,4-Glc], [1,4-Glc]}) -> D-glucose + Maltose in the extracellular space. Oligo-1, 6-Glucosidase (Strch2 ->Strch3), Extracellular, no gene assigned. MetaNetX MNXR102084.
- glycogen, structure 2 (glycogenin-1,6-{7[1,4-Glc], 4[1,4-Glc]}) + 8 H2O -> 8 D-glucose + glycogen, structure 4 (glycogenin-1,6-{2[1,4-Glc], [1,4-Glc]}) in the extracellular space. Alpha-Amylase, Extracellular (Glygn2 -> Glygn4), no gene assigned. MetaNetX MNXR95833.
- glycogen, structure 4 (glycogenin-1,6-{2[1,4-Glc], [1,4-Glc]}) + H2O -> D-glucose + glycogen, structure 5 (glycogenin-2[1,4-Glc]) in the extracellular space. Oligo-1, 6-Glucosidase (Glygn4 -> Glygn5), Extracellular, no gene assigned. MetaNetX MNXR102083.
- glycogen, structure 5 (glycogenin-2[1,4-Glc]) + H2O -> Tyr-194 of apo-glycogenin protein (primer for glycogen synthesis) + Maltose in the extracellular space. Glucoamylase, Extracellular (Glygn5 -> Malt), no gene assigned. MetaNetX MNXR100033.
- cellobiose + H2O -> 2 D-glucose in the cytosol. 1,4-beta-D-Glucan glucohydrolase (EC 3.2.1.21), encoded by BSNT_RS03340 or BSNT_RS01990. MetaNetX MNXR6106.
- H2O + alpha-Methyl-D-glucoside <-> D-glucose + methanol in the cytosol. beta-glucosidase (methyl-alpha-D-glucoside) (EC 3.2.1.21), encoded by BSNT_RS03340 or BSNT_RS01990. MetaNetX MNXR94312.
- H2O + beta-Methylglucoside <-> D-glucose + methanol in the cytosol. beta-glucosidase (EC 3.2.1.21), encoded by BSNT_RS03340 or BSNT_RS01990. MetaNetX MNXR94313.
- Maltose + phosphate <-> beta D-Glucose 1-phosphate + D-glucose in the cytosol. Maltose phosphorylase (EC 2.4.1.8), encoded by unknown gene and BSNT_RS18370. MetaNetX MNXR93724.
- phosphate + Trehalose <-> beta D-Glucose 1-phosphate + D-glucose in the cytosol. alpha,alpha-Trehalose:orthophosphate beta-D-glucosyltransferase (EC 2.4.1.64), encoded by BSNT_RS18370 and unknown gene. MetaNetX MNXR93767.
- Dextrin + 5 H2O -> 6 D-glucose in the cytosol. Maltodextrin glucosidase (dextrin) (EC 3.2.1.20), encoded by BSNT_RS18365 or BSNT_RS01670. MetaNetX MNXR94314.
- H2O + Sucrose 6-phosphate -> D-Fructose + D-Glucose 6-phosphate in the cytosol. beta-fructofuranosidase (EC 3.2.1.26), no gene assigned. MetaNetX MNXR82862.
- ADP alpha-D-glucoside(2-) -> ADP + Glycogen + H+ in the cytosol. glycogen synthase (ADPGlc) (EC 2.4.1.21), encoded by BSNT_RS15700. MetaNetX MNXR80378.
- Glycogen + phosphate -> D-Glucose 1-phosphate in the cytosol. glycogen phosphorylase, encoded by BSNT_RS15695. MetaNetX MNXR93939.
- CTP + D-Glucose 1-phosphate + H+ <-> CDPglucose + Diphosphate in the cytosol. Glucose-1-phosphate cytidylyltransferase (EC 2.7.7.33), encoded by BSNT_RS04075. MetaNetX MNXR71287.
- H2O + Isomaltose, Brachiose -> 2 D-glucose in the cytosol. Isomaltose 6-alpha-D-glucanohydrolase (EC 3.2.1.10), encoded by BSNT_RS18365 or BSNT_RS01670. MetaNetX MNXR93734.
- H2O + Maltose 6-phosphate -> D-Glucose 6-phosphate + D-glucose in the cytosol. maltose-6-phosphate hydrolase (EC 3.2.1.122), encoded by BSNT_RS04490. MetaNetX MNXR93691.
- H2O + maltoheptaose -> D-glucose + Maltohexaose in the cytosol. Maltodextrin glucosidase (maltoheptaose) (EC 3.2.1.1), encoded by BSNT_RS01670 or BSNT_RS18365. MetaNetX MNXR94230.
- H2O + Maltohexaose -> D-glucose + maltopentaose in the cytosol. Maltodextrin glucosidase (maltohexaose) (EC 3.2.1.1), encoded by BSNT_RS18365 or BSNT_RS01670. MetaNetX MNXR94229.
- H2O + maltopentaose -> D-glucose + Maltotetraose in the cytosol. Maltodextrin glucosidase (maltopentaose) (EC 3.2.1.1), encoded by BSNT_RS01670 or BSNT_RS18365. MetaNetX MNXR93798.
- H2O + Maltotetraose -> D-glucose + maltotriose in the cytosol. Maltodextrin glucosidase (maltotetraose) (EC 3.2.1.1), encoded by BSNT_RS01670 or BSNT_RS18365. MetaNetX MNXR94228.
- H2O + maltotriose -> D-glucose + Maltose in the cytosol. Maltodextrin Glucosidase (Maltotriose) (EC 3.2.1.20), encoded by BSNT_RS18365 or BSNT_RS01670. MetaNetX MNXR101619.
- H2O + Maltose -> 2 D-glucose in the cytosol. Alpha-Glucosidase (EC 3.2.1.20), encoded by (BSNT_RS01670 or BSNT_RS18365) or BSNT_RS16010. KEGG R00028; MetaNetX MNXR101350.
- H2O + alpha,alpha-Trehalose 6-phosphate -> D-Glucose 6-phosphate + D-glucose in the cytosol. trehalose-6-phosphate hydrolase (EC 3.2.1.93), encoded by BSNT_RS04285. MetaNetX MNXR93690.

Subsystem: Starch and sucrose metabolism